Starch and sucrose metabolism in Simiduia agarivorans SA1 = DSM 21679
Subsystem of KBase model GCF_000305785.2, a genome-scale metabolic model of Simiduia agarivorans SA1 = DSM 21679. It holds 3 reactions and 7 genes.
The model file names no subsystems; reactions are grouped by the subsystem or pathway that their identifiers have in BiGG, VMH, KEGG or MetaCyc, so a group may be only a fragment of its pathway.

1. maltose glucohydrolase, EC 3.2.1.20
   H2O + Maltose -> 2 D-Glucose  (cytosol)
   Genes: M5M_RS10625 or M5M_RS09520

2. cellobiose glucohydrolase, EC 3.2.1.21
   H2O + CELB -> 2 beta-D-Glucose  (cytosol)
   Genes: (M5M_RS04030 and M5M_RS06585) or (M5M_RS19125 and M5M_RS18025 and M5M_RS19120)

3. cellobiose glucohydrolase, EC 3.2.1.21, 3.2.1.74
   H2O + CELB -> 2 D-Glucose  (cytosol)
   Genes: M5M_RS04030 and M5M_RS06585

Genes: M5M_RS10625, M5M_RS09520, M5M_RS04030, M5M_RS06585, M5M_RS19125, M5M_RS18025, M5M_RS19120